One subsystem of filtered-Reactions.tbl (DriesClose/Validation-PaRMMoSaHN), a genome-scale metabolic model of an organism or community that the file does not name: 5 reactions and 5 genes.

- NADP + Testosterone ⇌ H+ + NADPH + Androstenedione in the cytosol. Testosterone:NADP+ 17-oxidoreductase (EC 1.1.1.64), encoded by EABAIN_01540 or EABAIN_01890 or EABAIN_06590 or EABAIN_10490.
- H+ + NADPH + Progesterone → NADP + 5alpha-Pregnane-3,20-dione in the cytosol. 5alpha-pregnane-3,20-dione:NADP+ 5-oxidoreductase (EC 1.3.1.22, 1.3.1.4, 1.3.1.30), encoded by EABAIN_02840.
- H+ + NADPH + Cholestenone → NADP + 5alpha-Cholestan-3-one in the cytosol. 5alpha-cholestan-3-one:NADP+ delta4-oxidoreductase (EC 1.3.1.22, 1.3.1.4, 1.3.1.30), encoded by EABAIN_02840.
- H+ + NADPH + Cortisone → NADP + 4,5alpha-Dihydrocortisone in the cytosol. 4,5alpha-dihydrocortisone:NADP+ delta4-oxidoreductase (EC 1.3.1.22, 1.3.1.4, 1.3.1.30), encoded by EABAIN_02840.
- H+ + NADPH + DOC → NADP + Allopregnane-21-ol-3,20-dione in the cytosol. 5alpha-Dihydrodeoxycorticosterone:NADP+ 5-oxidoreductase (EC 1.3.1.22, 1.3.1.4, 1.3.1.30), encoded by EABAIN_02840.

Subsystem: androgen biosynthesis